M1_S149.asm1 (Gibbons-Lab/2023_cdiff_venturelli): Reactions with no subsystem
Organism: an organism or community that the file does not name
5 reactions and 1 gene.

1. 1 4 dihydroxy 2 naphthoate octaprenyltransferase
   1,4-Dihydroxy-2-naphthoate + NAD+ + All-trans-Octaprenyl diphosphate -> 2-Demethylmenaquinone 8 + CO2 + NADH + Diphosphate  (cytosol)

2. Metb1 (rev)
   O Acetyl L homoserine + L-Cysteine <-> Acetate + L-Cystathionine + H+  (cytosol)

3. NADH oxidase, EC 1.6.3.1, 1.6.3.3
   H+ + NADH + O2 -> Hydrogen peroxide + NAD+  (cytosol)
   Genes: M1_S149_k141_80_84

4. Biomass reaction
   0.000223 10-Formyltetrahydrofolate + 0.513689 L-Alanine + 0.000223 S-Adenosyl-L-methionine + 0.295792 L-Arginine + 0.241055 L-Asparagine + 0.241055 L-Aspartate + 54.1248 ATP + 0.005205 Calcium + 0.005205 Chloride + 0.000576 CoA + 0.0001 Co2+ + 0.133508 CTP + 0.000709 Copper + 0.09158 L-Cysteine + 0.026166 DATP + 0.027017 DCTP + 0.027017 DGTP + 0.026166 DTTP + 0.000223 FAD + 0.006715 Fe2+ + 0.007808 Iron (Fe3+) + 0.26316 L-Glutamine + 0.26316 L-Glutamate + 0.612638 Glycine + 0.215096 GTP + 48.6015 H2O + 0.094738 L-Histidine + 0.290529 L-Isoleucine + 0.195193 Potassium + 0.450531 L-Leucine + 0.343161 L-Lysine + 0.153686 L-Methionine + 0.008675 Magnesium + 0.000223 5,10-Methylenetetrahydrofolate + 0.000691 Manganese + 0.0001 Menaquinol 8 + 0.001831 NAD+ + 0.000447 NADP+ + 0.185265 L-Phenylalanine + 0.221055 L-Proline + 0.000223 Pyridoxal 5'-phosphate + 0.000223 Riboflavin C17H20N4O6 + 0.215792 L-Serine + 0.004338 Sulfate + 0.000223 5,6,7,8-Tetrahydrofolate + 0.000223 Thiamine diphosphate + 0.253687 L-Threonine + 0.056843 L-Tryptophan + 0.137896 L-Tyrosine + 0.1 Undecaprenyl-diphospho-N-acetylmuramoyl-(N-acetylglucosamine)-L-ala-D-glu-meso-2,6-diaminopimeloyl-D-ala-D-ala + 0.144104 UTP + 0.423162 L-Valine + 0.000341 Zinc -> 53.95 ADP + 53.95 H+ + 53.9457 Phosphate + 0.773903 Diphosphate  (cytosol)

5. 2C-methyl-D-erythritol 2,4 cyclodiphosphate dehydratase (FRDX)
   2-C-methyl-D-erythritol 2,4-cyclodiphosphate + 2 Reduced ferredoxin + H+ -> 2 Oxidized ferredoxin + 1-hydroxy-2-methyl-2-(E)-butenyl 4-diphosphate + H2O  (cytosol)